One subsystem of AGORA2 Corynebacterium accolens AH4003, a genome-scale metabolic model of Corynebacterium accolens AH4003, version 2.01: 5 reactions and 6 genes.

- L-alanine + proton + Pimeloyl-CoA <-> 8-Amino-7-oxononanoate + Carbon dioxide + Coenzyme A in the cytosol. 8-amino-7-oxononanoate synthase (EC 2.3.1.47), encoded by COM45_RS09665.
- 8-Amino-7-oxononanoate + S-Adenosyl-L-methionine <-> S-Adenosyl-4-methylthio-2-oxobutanoate + 7,8-Diaminononanoate in the cytosol. adenosylmethionine-8-amino-7-oxononanoate transaminase (EC 2.6.1.62), encoded by COM45_RS09655.
- ATP + Carbon dioxide + 7,8-Diaminononanoate -> ADP + Dethiobiotin + 3 proton + hydrogenphosphate in the cytosol. dethiobiotin synthase (EC 6.3.3.3), encoded by COM45_RS02860.
- S-Adenosyl-L-methionine + Dethiobiotin + Sulfur -> Biotin + 5-Deoxyadenosine + proton + L-methionine in the cytosol. Biotin synthase (EC 2.8.1.6), encoded by COM45_RS05640.
- Holocarboxylase (biotin covalent bound to Lys residue of apoC) + ATP + Bicarbonate -> ADP + Carboxybiotin-carboxyl-carrier protein + proton + hydrogenphosphate in the cytosol. biotin-carboxyl-carrier-protein:carbon-dioxide ligase (ADP-forming), encoded by (COM45_RS03750 or COM45_RS03525) and (COM45_RS03750 or COM45_RS03525) and unknown genes.

Genes: COM45_RS09655, COM45_RS09665, COM45_RS03750, COM45_RS03525, COM45_RS05640, COM45_RS02860

Subsystem: Biotin metabolism